Oxidative Phosphorylation in an organism or community that the file does not name
Subsystem of SRR9275364.asm1 (Gibbons-Lab/2021_microbiome_course_data), a genome-scale metabolic model of an organism or community that the file does not name. It holds 13 reactions and 15 genes.
The model file names no subsystems; reactions are grouped by the subsystem or pathway that their identifiers have in BiGG, VMH, KEGG or MetaCyc, so a group may be only a fragment of its pathway.

reaction | equation | compartment | EC | gene rule | PMID
ATP synthase (four protons for one ATP) (periplasm) | ADP [cytosol] + 4 H+ [periplasm] + Phosphate [cytosol] <-> ATP [cytosol] + H2O [cytosol] + 3 H+ [cytosol] | several | 3.6.3.14 | (k141_60_69 and k141_60_70) or (k141_60_69 and k141_60_71) or (k141_60_69 and k141_60_70 and k141_60_71) | -
Calcium transport via ABC system | ATP [cytosol] + Calcium [extracellular space] + H2O [cytosol] -> ADP [cytosol] + Calcium [cytosol] + H+ [cytosol] + Phosphate [cytosol] | several | 3.6.3.8 | k141_56_15 | -
NADH dehydrogenase (ubiquinone-8 ) | H+ + NADH + Ubiquinone-8 -> NAD+ + Ubiquinol-8 | cytosol | - | k141_53_22 | -
NADPH Quinone Reductase (Ubiquinone-8) | H+ + NADPH + Ubiquinone-8 -> NADP+ + Ubiquinol-8 | cytosol | - | k141_53_22 | -
NADPH Quinone Reductase (Menaquinone-8) | H+ + Menaquinone 8 + NADPH -> Menaquinol 8 + NADP+ | cytosol | - | k141_53_139 | -
NAD transhydrogenase | NAD+ + NADPH -> NADH + NADP+ | cytosol | 1.6.1.1, 1.6.1.2, 1.6.1.3 | k141_53_112 or (k141_53_112 and k141_53_114) or (k141_53_112 and k141_53_113 and k141_53_114) | -
Polyphosphate kinase | ATP + Phosphate -> ADP + Diphosphate | cytosol | - | k141_0_164 or k141_47_42 | -
Polyphosphate kinase | ATP + Diphosphate -> ADP + Inorganic triphosphate | cytosol | - | k141_0_164 or k141_47_42 | -
Succinate dehyrdogenase | FADH2 + Ubiquinone-8 -> FAD + Ubiquinol-8 | cytosol | - | k141_47_32 and k141_47_33 | -
Succinate dehydrogenase (irreversible) | Ubiquinone-8 + Succinate -> Fumarate + Ubiquinol-8 | cytosol | - | k141_47_32 or (k141_47_32 and k141_47_33) | -
Tetrathionate Dehydrogenase ubiquinone 8  periplasm | Ubiquinol-8 [cytosol] + Tetrathionate [periplasm] -> 2 H+ [periplasm] + Ubiquinone-8 [cytosol] + 2 Thiosulfate [periplasm] | several | - | - | -
NAD(P) transhydrogenase (periplasm) | 2 H+ [periplasm] + NADH [cytosol] + NADP+ [cytosol] -> 2 H+ [cytosol] + NAD+ [cytosol] + NADPH [cytosol] | several | 1.6.1.1 | k141_53_112 and k141_53_114 | -
Thioredoxin reductase (NADPH) | H+ + NADPH + Oxidized thioredoxin -> NADP+ + Reduced thioredoxin | cytosol | 1.6.4.5, 1.8.1.9 | k141_0_13 or k141_13_13 or (k141_0_13 and k141_13_13) | -